iFS670 (fjsaitua/RY-dFBA): genome-scale metabolic model of Komagataella phaffii GS115
File iFS670.xml in the GitHub repository fjsaitua/RY-dFBA.

The model has 1385 reactions, 1195 metabolites and 669 genes. Metabolites by compartment: cytoplasm 621, mitochondrion 235, extracellular 153, peroxisome 84, nucleus 35, endoplasmic_reticulum 28, vacuole 24, Golgi 15.

Subsystems (reactions, genes):
- Exchange: 151, 0
- Transport, Extracellular: 145, 50
- Transport, Mitochondrial: 91, 18
- Fatty Acid Biosynthesis: 61, 18
- Nucleotide Salvage Pathway: 61, 21
- Sphingolipid Metabolism: 57, 13
- Purine and Pyrimidine Biosynthesis: 51, 36
- Sterol Metabolism: 48, 29
- Fatty Acid Degradation: 42, 6
- Phospholipid Biosynthesis: 42, 35
- tRNA charging: 35, 35
- Tyrosine, Tryptophan, and Phenylalanine Metabolism: 33, 30
- Arginine and Proline Metabolism: 31, 25
- Transport, Vacuolar: 25, 10
- Folate Metabolism: 23, 19
- Complex Alcohol Metabolism: 22, 8
- Glycolysis/Gluconeogenesis: 22, 20
- Alternate Carbon Metabolism: 21, 28
- Transport, Peroxisomal: 20, 4
- Valine, Leucine, and Isoleucine Metabolism: 19, 8
- Glycine and Serine Metabolism: 19, 15
- Methionine Metabolism: 18, 15
- Oxidative Phosphorylation: 18, 39
- NAD Biosynthesis: 18, 10
- Quinone Biosynthesis: 17, 5
- Pyruvate Metabolism: 17, 14
- Threonine and Lysine Metabolism: 16, 11
- Pantothenate and CoA Biosynthesis: 16, 14
- Glutamate metabolism: 15, 17
- Histidine Metabolism: 14, 15
- Citric Acid Cycle: 13, 16
- Porphyrin and Chlorophyll Metabolism: 13, 14
- Pentose Phosphate Pathway: 13, 14
- Other: 12, 8
- Thiamine Metabolism: 12, 6
- Reactions with no subsystem: 12, 0
- Riboflavin Metabolism: 11, 9
- Glycerolipid Metabolism: 11, 12
- Other Amino Acid Metabolism: 10, 17
- Alanine and Aspartate Metabolism: 9, 8
- Anaplerotic reactions: 9, 7
- Transport, Endoplasmic Reticular: 8, 0
- Pyridoxine Metabolism: 8, 2
- Fructose and Mannose Metabolism: 8, 6
- Phospholipid Metabolism: 8, 5
- Cysteine Metabolism: 7, 8
- Methanol Metabolism: 7, 9
- Transport, Nuclear: 5, 0
- Glycoprotein Metabolism: 5, 9
- Thaumatin production: 5, 0
- Nitrogen Metabolism: 3, 4
- Glutamine Metabolism: 3, 4
- Arabinose Metabolism: 3, 4
- Fatty Acid Metabolism: 3, 3
- Starch and Sucrose Metabolism: 2, 3
- Asparagine metabolism: 2, 2
- Galactose metabolism: 2, 2
- Transport, Golgi Apparatus: 2, 2
- Xylose Metabolism: 2, 3
- Exchange and demand reactions: 2, 0
- Transport,Extracellular: 1, 0
- ATP maintenance: 1, 0
- Biomass requirement: 1, 0
- Anaplerotic Reactions: 1, 1
- Arabitol Biosynthesis: 1, 0
- Taurine Metabolism: 1, 1
- Arabitol biosynthesis: 1, 1

Biomass reaction Pichia Biomass requirement: 1.701 1,3-beta-D-Glucan [cytoplasm] + 20.4 H2O [cytoplasm] + 1e-06 Ubiquinone-6 [mitochondrion] + 20.4 ATP [cytoplasm] + 0.051 AMP [cytoplasm] + 1e-06 Nicotinamide adenine dinucleotide [cytoplasm] + 0.303 L-Glutamate [cytoplasm] + 1e-06 Coenzyme A [cytoplasm] + 0.303 L-Glutamine [cytoplasm] + 1e-06 cAMP [cytoplasm] + 0.143 L-Aspartate [cytoplasm] + 8e-05 Phosphatidate, yeast-specific [cytoplasm] + 0.349 L-Alanine [cytoplasm] + 0.233 Glycine [cytoplasm] + 0.025 L-Methionine [cytoplasm] + 1e-06 5,6,7,8-Tetrahydrofolate [cytoplasm] + 0.22 L-Arginine [cytoplasm] + 0.05 Ornithine [cytoplasm] + 0.0585 L-Histidine [cytoplasm] + 0.143 L-Asparagine [cytoplasm] + 1e-06 Chitin (monomer) [cytoplasm] + 0.0001 Cardiolipin, yeast-specific [mitochondrion] + 0.05 CMP [cytoplasm] + 0.0049 L-Cysteine [cytoplasm] + 0.00118 dAMP [cytoplasm] + 0.000822 dCMP [cytoplasm] + 0.000822 dGMP [cytoplasm] + 0.00118 dTMP [cytoplasm] + 0.0007 episterol [cytoplasm] + 0.0388 Ergosterol [cytoplasm] + 1e-06 Flavin adenine dinucleotide oxidized [cytoplasm] + 0.0007 fecosterol [cytoplasm] + 0.1689 Glycogen C6H10O5 [cytoplasm] + 0.051 GMP [cytoplasm] + 1e-06 Reduced glutathione [cytoplasm] + 0.135 L-Isoleucine [cytoplasm] + 0.0002 Lanosterol [cytoplasm] + 0.228 L-Leucine [cytoplasm] + 0.207 L-Lysine [cytoplasm] + 0.0072 Phosphatidylcholine, yeast-specific [cytoplasm] + 0.0039 phosphatidylethanolamine, yeast-specific [cytoplasm] + 0.099 L-Phenylalanine [cytoplasm] + 1e-06 Protoheme [mitochondrion] + 0.12 L-Proline [cytoplasm] + 8e-05 phosphatidylserine, yeast-specific [cytoplasm] + 0.0002 phosphatidyl-1D-myo-inositol, yeast-specific [cytoplasm] + 0.21 L-Serine [cytoplasm] + 1e-06 Thiamin [cytoplasm] + 0.189 L-Threonine [cytoplasm] + 0.0096 Trehalose [cytoplasm] + 0.0356 triglyceride, yeast-specific [cytoplasm] + 0.0457 L-Tryptophan [cytoplasm] + 0.0696 L-Tyrosine [cytoplasm] + 0.067 UMP [cytoplasm] + 0.182 L-Valine [cytoplasm] + 0.002 zymosterol [cytoplasm] => 20.4 H+ [cytoplasm] + 20.4 Phosphate [cytoplasm] + 20.4 ADP [cytoplasm]